Glycerophospholipid metabolism in Bacteroides cellulosilyticus CL02T12C19
Subsystem of AGORA2 Bacteroides cellulosilyticus CL02T12C19, a genome-scale metabolic model of Bacteroides cellulosilyticus CL02T12C19, version 2.01. It holds 141 reactions and 60 genes.

1. CDPcholine:1-alkenyl-2-acylglycerol cholinephosphotransferase (AAGCPT)
   1-Alkenyl-2-acylglycerol + CDPcholine <=> Choline plasmalogen + CMP + H+  (cytosol)
   Genes: cobS

2. 1-tetradecanoyl-sn-glycerol 3-phosphate O-acyltransferase (n-C12:0) (AGPAT120), EC 2.3.1.51
   1-acyl-sn-glycerol 3-phosphate(2-) + Dodecanoyl-ACP (n-C12:0ACP) => acyl carrier protein + 1,2-didodecanoyl-sn-glycerol 3-phosphate  (cytosol)
   Genes: INE78_RS12865 or HMPREF1062_RS15515

3. 2-methylbutanoyl-CoA[acyl-carrier-protein] transferase (2MBCOATA), EC 2.3.1.180
   2-methylbutanoyl-CoA(4-) + acyl carrier protein <=> 2-methylbutanoyl-ACP,2-methylbutyryl-ACP + CoA  (cytosol)
   Genes: HMPREF1062_RS17460 or WP_007217965.1 or fabD or HMPREF1062_RS21135

4. 14-methyl-hexa-decanoyl-ACP[acyl-carrier-protein] transferase (AIHPDCOATA), EC 2.3.1.180
   14-methyl-hexa-decanoyl-ACP + CoA <=> acyl carrier protein + fa12coa,Anteiso-C17:0 CoA Anteisoheptadecanoyl-CoA  (cytosol)
   Genes: HMPREF1062_RS21135 or fabD or HMPREF1062_RS17460 or WP_007217965.1

5. 12-methyl-tetra-decanoyl-ACP[acyl-carrier-protein] transferase (AIPDCOATA), EC 2.3.1.180
   12-methyl-tetra-decanoyl-ACP + CoA <=> acyl carrier protein + fa4coa,Anteiso-C15:0 CoA Anteisopentadecanoyl-CoA  (cytosol)
   Genes: HMPREF1062_RS17460 or WP_007217965.1 or fabD or HMPREF1062_RS21135

6. 2-methylpropionyl-CoA[acyl-carrier-protein] transferase (IBCOATA), EC 2.3.1.180
   acyl carrier protein + isobutyryl-CoA(4-) <=> 2-methylpropionyl-ACP,isobutyryl-ACP + CoA  (cytosol)
   Genes: HMPREF1062_RS21135 or fabD or WP_007217965.1 or HMPREF1062_RS17460

7. 14-methyl-pentadecanoyl-ACP[acyl-carrier-protein] transferase (IHDCOATA), EC 2.3.1.180
   14-methyl-pentadecanoyl-ACP + CoA <=> acyl carrier protein + fa6coa,Iso-C16:0 CoA Isohexadecanoyl-CoA  (cytosol)
   Genes: HMPREF1062_RS17460 or WP_007217965.1 or HMPREF1062_RS21135 or fabD

8. 15-methyl-hexa-decanoyl-ACP[acyl-carrier-protein] transferase (IHPDCOATA), EC 2.3.1.180
   15-methyl-hexa-decanoyl-ACP + CoA <=> acyl carrier protein + fa11coa, Iso-C17:0 CoA Isoheptadecanoyl-CoA  (cytosol)
   Genes: HMPREF1062_RS17460 or WP_007217965.1 or HMPREF1062_RS21135 or fabD

9. 13-methyl-tetra-decanoyl-ACP[acyl-carrier-protein] transferase (IPDCOATA), EC 2.3.1.180
   13-methyl-tetra-decanoyl-ACP + CoA <=> acyl carrier protein + fa3coa,Iso-C15:0 CoA Isopentadecanoyl-CoA  (cytosol)
   Genes: fabD or HMPREF1062_RS21135 or HMPREF1062_RS17460 or WP_007217965.1

10. 12-methyl-tridecanoyl-ACP[acyl-carrier-protein] transferase (ITDCOATA), EC 2.3.1.180
   12-methyl-tridecanoyl-ACP + CoA <=> acyl carrier protein + fa1coa,Iso-C14:0 CoA Isotetradecanoyl-CoA  (cytosol)
   Genes: WP_007217965.1 or HMPREF1062_RS17460 or fabD or HMPREF1062_RS21135

11. 3-methylbutanoyl-CoA[acyl-carrier-protein] transferase (IVCOATA), EC 2.3.1.180
   acyl carrier protein + Isovaleryl-CoA <=> 3-methylbutanoyl-ACP,isovaleryl-ACP + CoA  (cytosol)
   Genes: HMPREF1062_RS21135 or fabD or HMPREF1062_RS17460 or WP_007217965.1

12. hexadecanoyl-ACP[acyl-carrier-protein] transferase (PMTCOATA), EC 2.3.1.180
   CoA + Palmitoyl-ACP (n-C16:0ACP) <=> acyl carrier protein + Palmitoyl-CoA (n-C16:0CoA)  (cytosol)
   Genes: HMPREF1062_RS17460 or WP_007217965.1 or fabD or HMPREF1062_RS21135

13. stearyl-ACP[acyl-carrier-protein] transferase (STCOATA), EC 2.3.1.180
   CoA + Octadecanoyl-ACP (n-C18:0ACP) <=> acyl carrier protein + Stearoyl-CoA (n-C18:0CoA)  (cytosol)
   Genes: HMPREF1062_RS17460 or WP_007217965.1 or HMPREF1062_RS21135 or fabD

14. tetradecanoyl-ACP[acyl-carrier-protein] transferase (TDCOATA), EC 2.3.1.180
   CoA + Myristoyl-ACP (n-C14:0ACP) <=> acyl carrier protein + Tetradecanoyl-CoA (n-C14:0CoA)  (cytosol)
   Genes: WP_007217965.1 or HMPREF1062_RS17460 or fabD or HMPREF1062_RS21135

15. myristoyl-1-acylglycerol-3-phosphate O-acyltransferase (ACOAAGPAT140), EC 2.3.1.51
   1-tetradecanoyl-sn-glycerol 3-phosphate + Tetradecanoyl-CoA (n-C14:0CoA) => CoA + 1,2-ditetradecanoyl-sn-glycerol 3-phosphate  (cytosol)
   Genes: HMPREF1062_RS15515 or INE78_RS12865

16. CDP-diacylglycerol synthetase (n-C14:0) (DASYN140), EC 2.7.7.41
   CTP + H+ + 1,2-ditetradecanoyl-sn-glycerol 3-phosphate => CDP-1,2-ditetradecanoylglycerol + Diphosphate  (cytosol)
   Genes: INE78_RS26720 or HMPREF1062_RS00265

17. Phosphatidylglycerol synthase (n-C14:0) (PGSA140), EC 2.7.8.5
   CDP-1,2-ditetradecanoylglycerol + Glycerol 3-phosphate => CMP + H+ + Phosphatidylglycerophosphate (ditetradecanoyl, n-C14:0)  (cytosol)
   Genes: HMPREF1062_RS15375

18. phosphatidylglycerol phosphate phosphatase (n-C14:0) (PGPP140), EC 3.1.3.27
   H2O + Phosphatidylglycerophosphate (ditetradecanoyl, n-C14:0) => Phosphatidylglycerol (ditetradecanoyl, n-C14:0) + phosphate  (cytosol)
   Genes: HMPREF1062_RS15365 or WP_007217634.1

19. myristoyl-cardiolipin synthase (CLPNS140), EC 2.7.8.-
   2 Phosphatidylglycerol (ditetradecanoyl, n-C14:0) <=> cardiolipin (tetratetradecanoyl, n-C14:0) + Glycerol  (cytosol)
   Genes: HMPREF1062_RS00040 or HMPREF1062_RS24430

20. palmitoyl-cardiolipin synthase (CLPNS160), EC 2.7.8.-
   2 Phosphatidylglycerol (dihexadecanoyl, n-C16:0) <=> cardiolipin (tetrahexadecanoyl, n-C16:0) + Glycerol  (cytosol)
   Genes: HMPREF1062_RS24430 or HMPREF1062_RS00040

21. stearoyl-cardiolipin synthase (CLPNS180), EC 2.7.8.-
   2 Phosphatidylglycerol (dioctadecanoyl, n-C18:0) <=> cardiolipin (tetraoctadecanoyl, n-C18:0) + Glycerol  (cytosol)
   Genes: HMPREF1062_RS24430 or HMPREF1062_RS00040

22. anteisopentadecanoyl-cardiolipin synthase (CLPNSAI15), EC 2.7.8.-
   2 Phosphatidylglycerol (12-methyl-tetradecanoyl, anteiso-C15) <=> cardiolipin (12-methyl-tetradecanoyl, anteiso-C15) + Glycerol  (cytosol)
   Genes: HMPREF1062_RS00040 or HMPREF1062_RS24430

23. anteisoheptadecanoyl-cardiolipin synthase (CLPNSAI17), EC 2.7.8.-
   2 Phosphatidylglycerol (14-methyl-hexadecanoyl, anteiso-C17) <=> cardiolipin (14-methyl-hexadecanoyl, anteiso-C17) + Glycerol  (cytosol)
   Genes: HMPREF1062_RS00040 or HMPREF1062_RS24430

24. isotetradecanoyl-cardiolipin synthase (CLPNSI14), EC 2.7.8.-
   2 Phosphatidylglycerol (12-methyltridecanoyl, iso-C14) <=> cardiolipin (12-methyl-tridecanoyl, iso-C14) + Glycerol  (cytosol)
   Genes: HMPREF1062_RS00040 or HMPREF1062_RS24430

25. isopentadecanoyl-cardiolipin synthase (CLPNSI15), EC 2.7.8.-
   2 Phosphatidylglycerol (13-methyltetradecanoyl, iso-C15) <=> cardiolipin (13-methyl-tetradecanoyl, iso-C15) + Glycerol  (cytosol)
   Genes: HMPREF1062_RS00040 or HMPREF1062_RS24430

26. isohexadecanoyl-cardiolipin synthase (CLPNSI16), EC 2.7.8.-
   2 Phosphatidylglycerol (14-methylpentadecanoyl, iso-C16) <=> cardiolipin (14-methyl-pentadecanoyl, iso-C16) + Glycerol  (cytosol)
   Genes: HMPREF1062_RS00040 or HMPREF1062_RS24430

27. isoheptadecanoyl-cardiolipin synthase (CLPNSI17), EC 2.7.8.-
   2 Phosphatidylglycerol (15-methyl-hexadecanoyl, iso-C17) <=> cardiolipin (15-methyl-hexadecanoyl, iso-C17) + Glycerol  (cytosol)
   Genes: HMPREF1062_RS00040 or HMPREF1062_RS24430

28. cardiolipin synthase (CLS)
   2 Phosphatidylglycerol <=> cardiolipin + Glycerol  (cytosol)
   Genes: INE78_RS06015

29. Phosphatidylserine syntase (n-C14:0) (PSSA140), EC 2.7.8.8
   CDP-1,2-ditetradecanoylglycerol + L-serine => CMP + H+ + phosphatidylserine (ditetradecanoyl, n-C14:0)  (cytosol)
   Genes: HMPREF1062_RS29015 or pssA

30. Phosphatidylserine decarboxylase (n-C14:0) (PSD140), EC 4.1.1.65
   H+ + phosphatidylserine (ditetradecanoyl, n-C14:0) => CO2 + phosphatidylethanolamine (ditetradecanoyl, n-C14:0)  (cytosol)
   Genes: HMPREF1062_RS29010 or INE78_RS27140

31. stearoyl-1-acylglycerol-3-phosphate O-acyltransferase (ACOAAGPAT180), EC 2.3.1.51
   1-octadecanoyl-sn-glycerol 3-phosphate + Stearoyl-CoA (n-C18:0CoA) => CoA + 1,2-dioctadecanoyl-sn-glycerol 3-phosphate  (cytosol)
   Genes: HMPREF1062_RS15515 or INE78_RS12865

32. CDP-diacylglycerol synthetase (n-C18:0) (DASYN180), EC 2.7.7.41
   CTP + H+ + 1,2-dioctadecanoyl-sn-glycerol 3-phosphate => CDP-1,2-dioctadecanoylglycerol + Diphosphate  (cytosol)
   Genes: HMPREF1062_RS00265 or INE78_RS26720

33. Phosphatidylglycerol synthase (n-C18:0) (PGSA180), EC 2.7.8.5
   CDP-1,2-dioctadecanoylglycerol + Glycerol 3-phosphate => CMP + H+ + Phosphatidylglycerophosphate (dioctadecanoyl, n-C18:0)  (cytosol)
   Genes: HMPREF1062_RS15375

34. phosphatidylglycerol phosphate phosphatase (n-C18:0) (PGPP180), EC 3.1.3.27
   H2O + Phosphatidylglycerophosphate (dioctadecanoyl, n-C18:0) => Phosphatidylglycerol (dioctadecanoyl, n-C18:0) + phosphate  (cytosol)
   Genes: HMPREF1062_RS15365 or WP_007217634.1

35. Phosphatidylserine syntase (n-C18:0) (PSSA180), EC 2.7.8.8
   CDP-1,2-dioctadecanoylglycerol + L-serine => CMP + H+ + phosphatidylserine (dioctadecanoyl, n-C18:0)  (cytosol)
   Genes: HMPREF1062_RS29015 or pssA

36. Phosphatidylserine decarboxylase (n-C18:0) (PSD180), EC 4.1.1.65
   H+ + phosphatidylserine (dioctadecanoyl, n-C18:0) => CO2 + phosphatidylethanolamine (dioctadecanoyl, n-C18:0)  (cytosol)
   Genes: INE78_RS27140 or HMPREF1062_RS29010

37. palmitoyl-1-acylglycerol-3-phosphate O-acyltransferase (ACOAAGPAT160), EC 2.3.1.51
   1-hexadecanoyl-sn-glycerol 3-phosphate + Palmitoyl-CoA (n-C16:0CoA) => CoA + 1,2-dihexadecanoyl-sn-glycerol 3-phosphate  (cytosol)
   Genes: INE78_RS12865 or HMPREF1062_RS15515

38. CDP-diacylglycerol synthetase (n-C16:0) (DASYN160), EC 2.7.7.41
   CTP + H+ + 1,2-dihexadecanoyl-sn-glycerol 3-phosphate => CDP-1,2-dihexadecanoylglycerol + Diphosphate  (cytosol)
   Genes: HMPREF1062_RS00265 or INE78_RS26720

39. Phosphatidylglycerol synthase (n-C16:0) (PGSA160), EC 2.7.8.5
   CDP-1,2-dihexadecanoylglycerol + Glycerol 3-phosphate => CMP + H+ + Phosphatidylglycerophosphate (dihexadecanoyl, n-C16:0)  (cytosol)
   Genes: HMPREF1062_RS15375

40. phosphatidylglycerol phosphate phosphatase (n-C16:0) (PGPP160), EC 3.1.3.27
   H2O + Phosphatidylglycerophosphate (dihexadecanoyl, n-C16:0) => Phosphatidylglycerol (dihexadecanoyl, n-C16:0) + phosphate  (cytosol)
   Genes: HMPREF1062_RS15365 or WP_007217634.1

41. Phosphatidylserine syntase (n-C16:0) (PSSA160), EC 2.7.8.8
   CDP-1,2-dihexadecanoylglycerol + L-serine => CMP + H+ + phosphatidylserine (dihexadecanoyl, n-C16:0)  (cytosol)
   Genes: pssA or HMPREF1062_RS29015

42. Phosphatidylserine decarboxylase (n-C16:0) (PSD160), EC 4.1.1.65
   H+ + phosphatidylserine (dihexadecanoyl, n-C16:0) => CO2 + phosphatidylethanolamine (dihexadecanoyl, n-C16:0)  (cytosol)
   Genes: HMPREF1062_RS29010 or INE78_RS27140

43. isotetradecanoyl-1-acylglycerol-3-phosphate O-acyltransferase (ACOAAGPATI14), EC 2.3.1.51
   1-isotetradecanoyl-sn-glycerol 3-phosphate (12-methyl-tridecanoyl, iso-C14) + fa1coa,Iso-C14:0 CoA Isotetradecanoyl-CoA => CoA + H+ + 1,2-diisotetradecanoyl-sn-glycerol 3-phosphate (12-methyl-tridecanoyl, iso-C14)  (cytosol)
   Genes: HMPREF1062_RS15515 or INE78_RS12865

44. isotetradecanoyl-phosphatidate cytidylyltransferase (DASYNI14), EC 2.7.7.41
   CTP + H+ + 1,2-diisotetradecanoyl-sn-glycerol 3-phosphate (12-methyl-tridecanoyl, iso-C14) => CDP-1,2-diisotetradecanoylglycerol (12-methyl-tridecanoyl, iso-C14) + Diphosphate  (cytosol)
   Genes: HMPREF1062_RS00265 or INE78_RS26720

45. isotetradecanoyl-CDPdiacylglycerolsn-glycerol-3-phosphate 3-phosphatidyltransferase (PGSAI14), EC 2.7.8.5
   CDP-1,2-diisotetradecanoylglycerol (12-methyl-tridecanoyl, iso-C14) + Glycerol 3-phosphate => CMP + H+ + Phosphatidylglycerophosphate (12-methyltridecanoyl, iso-C14)  (cytosol)
   Genes: HMPREF1062_RS15375

46. isotetradecanoyl-Phosphatidylglycerophosphate phosphohydrolase (PGPPI14), EC 3.1.3.27
   H2O + Phosphatidylglycerophosphate (12-methyltridecanoyl, iso-C14) => Phosphatidylglycerol (12-methyltridecanoyl, iso-C14) + phosphate  (cytosol)
   Genes: HMPREF1062_RS15365 or WP_007217634.1

47. isotetradecanoyl-CDPdiacylglycerol-serine O-phosphatidyltransferase (PSSAI14), EC 2.7.8.8
   CDP-1,2-diisotetradecanoylglycerol (12-methyl-tridecanoyl, iso-C14) + L-serine => CMP + H+ + Phosphatidylserine (12-methyl-tridecanoyl, iso-C14)  (cytosol)
   Genes: HMPREF1062_RS29015 or pssA

48. isotetradecanoyl-phosphatidylserine decarboxylase (PSDI14), EC 4.1.1.65
   H+ + Phosphatidylserine (12-methyl-tridecanoyl, iso-C14) => CO2 + Phosphatidylethanolamine (12-methyl-tridecanoyl, iso-C14)  (cytosol)
   Genes: INE78_RS27140 or HMPREF1062_RS29010

49. isopentadecanoyl-1-acylglycerol-3-phosphate O-acyltransferase (ACOAAGPATI15), EC 2.3.1.51
   1-isopentadecanoyl-sn-glycerol 3-phosphate (13-methyl-tetradecanoyl, iso-C15) + fa3coa,Iso-C15:0 CoA Isopentadecanoyl-CoA => CoA + H+ + 1,2-diisopentadecanoyl-sn-glycerol 3-phosphate (13-methyl-tetradecanoyl, iso-C15)  (cytosol)
   Genes: INE78_RS12865 or HMPREF1062_RS15515

50. isopentadecanoyl-phosphatidate cytidylyltransferase (DASYNI15), EC 2.7.7.41
   CTP + H+ + 1,2-diisopentadecanoyl-sn-glycerol 3-phosphate (13-methyl-tetradecanoyl, iso-C15) => CDP-1,2-diisopentadecanoylglycerol (13-methyl-tetradecanoyl, iso-C15) + Diphosphate  (cytosol)
   Genes: HMPREF1062_RS00265 or INE78_RS26720

51. isopentadecanoyl-CDPdiacylglycerolsn-glycerol-3-phosphate 3-phosphatidyltransferase (PGSAI15), EC 2.7.8.5
   CDP-1,2-diisopentadecanoylglycerol (13-methyl-tetradecanoyl, iso-C15) + Glycerol 3-phosphate => CMP + H+ + Phosphatidylglycerophosphate (13-methyltetradecanoyl, iso-C15)  (cytosol)
   Genes: HMPREF1062_RS15375

52. isopentadecanoyl-Phosphatidylglycerophosphate phosphohydrolase (PGPPI15), EC 3.1.3.27
   H2O + Phosphatidylglycerophosphate (13-methyltetradecanoyl, iso-C15) => Phosphatidylglycerol (13-methyltetradecanoyl, iso-C15) + phosphate  (cytosol)
   Genes: WP_007217634.1 or HMPREF1062_RS15365

53. isopentadecanoyl-CDPdiacylglycerol-serine O-phosphatidyltransferase (PSSAI15), EC 2.7.8.8
   CDP-1,2-diisopentadecanoylglycerol (13-methyl-tetradecanoyl, iso-C15) + L-serine => CMP + H+ + Phosphatidylserine (13-methyl-tetradecanoyl, iso-C15)  (cytosol)
   Genes: HMPREF1062_RS29015 or pssA

54. isopentadecanoyl-phosphatidylserine decarboxylase (PSDI15), EC 4.1.1.65
   H+ + Phosphatidylserine (13-methyl-tetradecanoyl, iso-C15) => CO2 + Phosphatidylethanolamine (13-methyl-tetradecanoyl, iso-C15)  (cytosol)
   Genes: INE78_RS27140 or HMPREF1062_RS29010

55. isoheptadecanoyl-1-acylglycerol-3-phosphate O-acyltransferase (ACOAAGPATI17), EC 2.3.1.51
   1-isoheptadecanoyl-sn-glycerol 3-phosphate (15-methyl-hexadecanoyl, iso-C17) + fa11coa, Iso-C17:0 CoA Isoheptadecanoyl-CoA => CoA + 1,2-diisoheptadecanoyl-sn-glycerol 3-phosphate (15-methyl-hexadecanoyl, iso-C17)  (cytosol)
   Genes: HMPREF1062_RS15515 or INE78_RS12865

56. isoheptadecanoyl-phosphatidate cytidylyltransferase (DASYNI17), EC 2.7.7.41
   CTP + H+ + 1,2-diisoheptadecanoyl-sn-glycerol 3-phosphate (15-methyl-hexadecanoyl, iso-C17) => CDP-1,2-diisoheptadecanoylglycerol (15-methyl-hexadecanoyl, iso-C17) + Diphosphate  (cytosol)
   Genes: HMPREF1062_RS00265 or INE78_RS26720

57. isoheptadecanoyl-CDPdiacylglycerolsn-glycerol-3-phosphate 3-phosphatidyltransferase (PGSAI17), EC 2.7.8.5
   CDP-1,2-diisoheptadecanoylglycerol (15-methyl-hexadecanoyl, iso-C17) + Glycerol 3-phosphate => CMP + H+ + Phosphatidylglycerophosphate (15-methyl-hexadecanoyl, iso-C17)  (cytosol)
   Genes: HMPREF1062_RS15375

58. isoheptadecanoyl-Phosphatidylglycerophosphate phosphohydrolase (PGPPI17), EC 3.1.3.27
   H2O + Phosphatidylglycerophosphate (15-methyl-hexadecanoyl, iso-C17) => Phosphatidylglycerol (15-methyl-hexadecanoyl, iso-C17) + phosphate  (cytosol)
   Genes: WP_007217634.1 or HMPREF1062_RS15365

59. isoheptadecanoyl-CDPdiacylglycerol-serine O-phosphatidyltransferase (PSSAI17), EC 2.7.8.8
   CDP-1,2-diisoheptadecanoylglycerol (15-methyl-hexadecanoyl, iso-C17) + L-serine => CMP + H+ + Phosphatidylserine (15-methyl-hexadecanoyl, iso-C17)  (cytosol)
   Genes: pssA or HMPREF1062_RS29015

60. isoheptadecanoyl-phosphatidylserine decarboxylase (PSDI17), EC 4.1.1.65
   H+ + Phosphatidylserine (15-methyl-hexadecanoyl, iso-C17) => CO2 + Phosphatidylethanolamine (15-methyl-hexadecanoyl, iso-C17)  (cytosol)
   Genes: HMPREF1062_RS29010 or INE78_RS27140

61. isoheptadecanoyl-glycerol-3-phosphate O-acyltransferase (G3PATI17), EC 2.3.1.15
   Glycerol 3-phosphate + fa11coa, Iso-C17:0 CoA Isoheptadecanoyl-CoA => 1-isoheptadecanoyl-sn-glycerol 3-phosphate (15-methyl-hexadecanoyl, iso-C17) + CoA  (cytosol)

62. isohexadecanoyl-1-acylglycerol-3-phosphate O-acyltransferase (ACOAAGPATI16), EC 2.3.1.51
   1-isohexadecanoyl-sn-glycerol 3-phosphate (14-methyl-pentadecanoyl, iso-C16) + fa6coa,Iso-C16:0 CoA Isohexadecanoyl-CoA => CoA + H+ + 1,2-diisohexadecanoyl-sn-glycerol 3-phosphate (14-methyl-pentadecanoyl, iso-C16)  (cytosol)
   Genes: INE78_RS12865 or HMPREF1062_RS15515

63. isohexadecanoyl-phosphatidate cytidylyltransferase (DASYNI16), EC 2.7.7.41
   CTP + H+ + 1,2-diisohexadecanoyl-sn-glycerol 3-phosphate (14-methyl-pentadecanoyl, iso-C16) => CDP-1,2-diisohexadecanoylglycerol (14-methyl-pentadecanoyl, iso-C16) + Diphosphate  (cytosol)
   Genes: INE78_RS26720 or HMPREF1062_RS00265

64. isohexadecanoyl-CDPdiacylglycerolsn-glycerol-3-phosphate 3-phosphatidyltransferase (PGSAI16), EC 2.7.8.5
   CDP-1,2-diisohexadecanoylglycerol (14-methyl-pentadecanoyl, iso-C16) + Glycerol 3-phosphate => CMP + H+ + Phosphatidylglycerophosphate (14-methylpentadecanoyl, iso-C16)  (cytosol)
   Genes: HMPREF1062_RS15375

65. isohexadecanoyl-Phosphatidylglycerophosphate phosphohydrolase (PGPPI16), EC 3.1.3.27
   H2O + Phosphatidylglycerophosphate (14-methylpentadecanoyl, iso-C16) => Phosphatidylglycerol (14-methylpentadecanoyl, iso-C16) + phosphate  (cytosol)
   Genes: WP_007217634.1 or HMPREF1062_RS15365

66. isohexadecanoyl-CDPdiacylglycerol-serine O-phosphatidyltransferase (PSSAI16), EC 2.7.8.8
   CDP-1,2-diisohexadecanoylglycerol (14-methyl-pentadecanoyl, iso-C16) + L-serine => CMP + H+ + Phosphatidylserine (14-methyl-pentadecanoyl, iso-C16)  (cytosol)
   Genes: HMPREF1062_RS29015 or pssA

67. isohexadecanoyl-phosphatidylserine decarboxylase (PSDI16), EC 4.1.1.65
   H+ + Phosphatidylserine (14-methyl-pentadecanoyl, iso-C16) => CO2 + Phosphatidylethanolamine (14-methyl-pentadecanoyl, iso-C16)  (cytosol)
   Genes: INE78_RS27140 or HMPREF1062_RS29010

68. anteisopentadecanoyl-1-acylglycerol-3-phosphate O-acyltransferase (ACOAAGPATAI15), EC 2.3.1.51
   1-anteisopentadecanoyl-sn-glycerol 3-phosphate (12-methyl-tetradecanoyl, anteiso-C15) + fa4coa,Anteiso-C15:0 CoA Anteisopentadecanoyl-CoA => CoA + H+ + 1,2-dianteisopentadecanoyl-sn-glycerol 3-phosphate (12-methyl-tetradecanoyl, anteiso-C15)  (cytosol)
   Genes: INE78_RS12865 or HMPREF1062_RS15515

69. anteisopentadecanoyl-phosphatidate cytidylyltransferase (DASYNAI15), EC 2.7.7.41
   CTP + H+ + 1,2-dianteisopentadecanoyl-sn-glycerol 3-phosphate (12-methyl-tetradecanoyl, anteiso-C15) => CDP-1,2-dianteisopentadecanoylglycerol (12-methyl-tetradecanoyl, anteiso-C15) + Diphosphate  (cytosol)
   Genes: HMPREF1062_RS00265 or INE78_RS26720

70. anteisopentadecanoyl-CDPdiacylglycerolsn-glycerol-3-phosphate 3-phosphatidyltransferase (PGSAAI15), EC 2.7.8.5
   CDP-1,2-dianteisopentadecanoylglycerol (12-methyl-tetradecanoyl, anteiso-C15) + Glycerol 3-phosphate => CMP + H+ + Phosphatidylglycerophosphate (12-methyl-tetradecanoyl, anteiso-C15)  (cytosol)
   Genes: HMPREF1062_RS15375

71. anteisopentadecanoyl-Phosphatidylglycerophosphate phosphohydrolase (PGPPAI15), EC 3.1.3.27
   H2O + Phosphatidylglycerophosphate (12-methyl-tetradecanoyl, anteiso-C15) => Phosphatidylglycerol (12-methyl-tetradecanoyl, anteiso-C15) + phosphate  (cytosol)
   Genes: WP_007217634.1 or HMPREF1062_RS15365

72. anteisopentadecanoyl-CDPdiacylglycerol-serine O-phosphatidyltransferase (PSSAAI15), EC 2.7.8.8
   CDP-1,2-dianteisopentadecanoylglycerol (12-methyl-tetradecanoyl, anteiso-C15) + L-serine => CMP + H+ + Phosphatidylserine (12-methyl-tetradecanoyl, anteiso-C15)  (cytosol)
   Genes: HMPREF1062_RS29015 or pssA

73. anteisopentadecanoyl-phosphatidylserine decarboxylase (PSDAI15), EC 4.1.1.65
   H+ + Phosphatidylserine (12-methyl-tetradecanoyl, anteiso-C15) => CO2 + Phosphatidylethanolamine (12-methyl-tetradecanoyl, anteiso-C15)  (cytosol)
   Genes: INE78_RS27140 or HMPREF1062_RS29010

74. anteisoheptadecanoyl-1-acylglycerol-3-phosphate O-acyltransferase (ACOAAGPATAI17), EC 2.3.1.51
   1-anteisoheptadecanoyl-sn-glycerol 3-phosphate (14-methyl-hexadecanoyl, anteiso-C17) + fa12coa,Anteiso-C17:0 CoA Anteisoheptadecanoyl-CoA => CoA + 1,2-dianteisoheptadecanoyl-sn-glycerol 3-phosphate (14-methyl-hexadecanoyl, anteiso-C17)  (cytosol)
   Genes: HMPREF1062_RS15515 or INE78_RS12865

75. anteisoheptadecanoyl-phosphatidate cytidylyltransferase (DASYNAI17), EC 2.7.7.41
   CTP + H+ + 1,2-dianteisoheptadecanoyl-sn-glycerol 3-phosphate (14-methyl-hexadecanoyl, anteiso-C17) => CDP-1,2-dianteisoheptadecanoylglycerol (14-methyl-hexadecanoyl, anteiso-C17) + Diphosphate  (cytosol)
   Genes: HMPREF1062_RS00265 or INE78_RS26720

76. anteisoheptadecanoyl-CDPdiacylglycerolsn-glycerol-3-phosphate 3-phosphatidyltransferase (PGSAAI17), EC 2.7.8.5
   CDP-1,2-dianteisoheptadecanoylglycerol (14-methyl-hexadecanoyl, anteiso-C17) + Glycerol 3-phosphate => CMP + H+ + Phosphatidylglycerophosphate (14-methyl-hexadecanoyl, anteiso-C17)  (cytosol)
   Genes: HMPREF1062_RS15375

77. anteisoheptadecanoyl-Phosphatidylglycerophosphate phosphohydrolase (PGPPAI17), EC 3.1.3.27
   H2O + Phosphatidylglycerophosphate (14-methyl-hexadecanoyl, anteiso-C17) => Phosphatidylglycerol (14-methyl-hexadecanoyl, anteiso-C17) + phosphate  (cytosol)
   Genes: WP_007217634.1 or HMPREF1062_RS15365

78. anteisoheptadecanoyl-CDPdiacylglycerol-serine O-phosphatidyltransferase (PSSAAI17), EC 2.7.8.8
   CDP-1,2-dianteisoheptadecanoylglycerol (14-methyl-hexadecanoyl, anteiso-C17) + L-serine => CMP + H+ + Phosphatidylserine (14-methyl-hexadecanoyl, anteiso-C17)  (cytosol)
   Genes: HMPREF1062_RS29015 or pssA

79. anteisoheptadecanoyl-phosphatidylserine decarboxylase (PSDAI17), EC 4.1.1.65
   H+ + Phosphatidylserine (14-methyl-hexadecanoyl, anteiso-C17) => CO2 + Phosphatidylethanolamine (14-methyl-hexadecanoyl, anteiso-C17)  (cytosol)
   Genes: INE78_RS27140 or HMPREF1062_RS29010

80. anteisoheptadecanoyl-glycerol-3-phosphate O-acyltransferase (G3PATAI17), EC 2.3.1.15
   fa12coa,Anteiso-C17:0 CoA Anteisoheptadecanoyl-CoA + Glycerol 3-phosphate => 1-anteisoheptadecanoyl-sn-glycerol 3-phosphate (14-methyl-hexadecanoyl, anteiso-C17) + CoA  (cytosol)

81. CDP-diacylglycerol synthetase (n-C12:0) (DASYN120), EC 2.7.7.41
   CTP + H+ + 1,2-didodecanoyl-sn-glycerol 3-phosphate => CDP-1,2-didodecanoylglycerol + Diphosphate  (cytosol)
   Genes: HMPREF1062_RS00265 or INE78_RS26720

82. Phosphatidylglycerol synthase (n-C12:0) (PGSA120), EC 2.7.8.5
   CDP-1,2-didodecanoylglycerol + Glycerol 3-phosphate => CMP + H+ + Phosphatidylglycerophosphate (didodecanoyl, n-C12:0)  (cytosol)
   Genes: HMPREF1062_RS15375

83. phosphatidylglycerol phosphate phosphatase (n-C14:0) (PGPP120), EC 3.1.3.27
   H2O + Phosphatidylglycerophosphate (didodecanoyl, n-C12:0) => Phosphatidylglycerol (didodecanoyl, n-C12:0) + phosphate  (cytosol)
   Genes: HMPREF1062_RS15365 or WP_007217634.1

84. Phosphatidylserine syntase (n-C12:0) (PSSA120), EC 2.7.8.8
   CDP-1,2-didodecanoylglycerol + L-serine => CMP + H+ + phosphatidylserine (didodecanoyl, n-C12:0)  (cytosol)
   Genes: HMPREF1062_RS29015 or pssA

85. Phosphatidylserine decarboxylase (n-C12:0) (PSD120), EC 4.1.1.65
   H+ + phosphatidylserine (didodecanoyl, n-C12:0) => CO2 + phosphatidylethanolamine (didodecanoyl, n-C12:0)  (cytosol)
   Genes: HMPREF1062_RS29010 or INE78_RS27140

86. 1-tetradecanoyl-sn-glycerol 3-phosphate O-acyltransferase (n-C14:0) (AGPAT140), EC 2.3.1.51
   1-tetradecanoyl-sn-glycerol 3-phosphate + Myristoyl-ACP (n-C14:0ACP) => acyl carrier protein + 1,2-ditetradecanoyl-sn-glycerol 3-phosphate  (cytosol)
   Genes: INE78_RS12865 or HMPREF1062_RS15515

87. 1-tetradec-7-enoyl-sn-glycerol 3-phosphate O-acyltransferase (n-C14:1) (AGPAT141), EC 2.3.1.51
   1-tetradec-7-enoyl-sn-glycerol 3-phosphate + cis-tetradec-7-enoyl-[acyl-carrier protein] (n-C14:1) => acyl carrier protein + 1,2-ditetradec-7-enoyl-sn-glycerol 3-phosphate  (cytosol)
   Genes: HMPREF1062_RS15515 or INE78_RS12865

88. CDP-diacylglycerol synthetase (n-C14:1) (DASYN141), EC 2.7.7.41
   CTP + H+ + 1,2-ditetradec-7-enoyl-sn-glycerol 3-phosphate => CDP-1,2-ditetradec-7-enoylglycerol + Diphosphate  (cytosol)
   Genes: HMPREF1062_RS00265 or INE78_RS26720

89. Phosphatidylglycerol synthase (n-C14:1) (PGSA141), EC 2.7.8.5
   CDP-1,2-ditetradec-7-enoylglycerol + Glycerol 3-phosphate => CMP + H+ + Phosphatidylglycerophosphate (ditetradec-7-enoyl, n-C14:1)  (cytosol)
   Genes: HMPREF1062_RS15375

90. phosphatidylglycerol phosphate phosphatase (n-C14:1) (PGPP141), EC 3.1.3.27
   H2O + Phosphatidylglycerophosphate (ditetradec-7-enoyl, n-C14:1) => Phosphatidylglycerol (ditetradec-7-enoyl, n-C14:1) + phosphate  (cytosol)
   Genes: HMPREF1062_RS15365 or WP_007217634.1

91. Phosphatidylserine syntase (n-C14:1) (PSSA141), EC 2.7.8.8
   CDP-1,2-ditetradec-7-enoylglycerol + L-serine => CMP + H+ + phosphatidylserine (ditetradec-7-enoyl, n-C14:1)  (cytosol)
   Genes: pssA or HMPREF1062_RS29015

92. Phosphatidylserine decarboxylase (n-C14:1) (PSD141), EC 4.1.1.65
   H+ + phosphatidylserine (ditetradec-7-enoyl, n-C14:1) => CO2 + phosphatidylethanolamine (ditetradec-7-enoyl, n-C14:1)  (cytosol)
   Genes: INE78_RS27140 or HMPREF1062_RS29010

93. 1-hexadecanoyl-sn-glycerol 3-phosphate O-acyltransferase (n-C16:0) (AGPAT160), EC 2.3.1.51
   1-hexadecanoyl-sn-glycerol 3-phosphate + Palmitoyl-ACP (n-C16:0ACP) => acyl carrier protein + 1,2-dihexadecanoyl-sn-glycerol 3-phosphate  (cytosol)
   Genes: INE78_RS12865 or HMPREF1062_RS15515

94. 1-hexadec-7-enoyl-sn-glycerol 3-phosphate O-acyltransferase (n-C16:1) (AGPAT161), EC 2.3.1.51
   1-hexadec-9-enoyl-sn-glycerol 3-phosphate + cis-hexadec-9-enoyl-[acyl-carrier protein] (n-C16:1) => acyl carrier protein + 1,2-dihexadec-9-enoyl-sn-glycerol 3-phosphate  (cytosol)
   Genes: HMPREF1062_RS15515 or INE78_RS12865

95. CDP-diacylglycerol synthetase (n-C16:1) (DASYN161), EC 2.7.7.41
   CTP + H+ + 1,2-dihexadec-9-enoyl-sn-glycerol 3-phosphate => CDP-1,2-dihexadec-9-enoylglycerol + Diphosphate  (cytosol)
   Genes: HMPREF1062_RS00265 or INE78_RS26720

96. Phosphatidylglycerol synthase (n-C16:1) (PGSA161), EC 2.7.8.5
   CDP-1,2-dihexadec-9-enoylglycerol + Glycerol 3-phosphate => CMP + H+ + Phosphatidylglycerophosphate (dihexadec-9-enoyl, n-C16:1)  (cytosol)
   Genes: HMPREF1062_RS15375

97. phosphatidylglycerol phosphate phosphatase (n-C16:1) (PGPP161), EC 3.1.3.27
   H2O + Phosphatidylglycerophosphate (dihexadec-9-enoyl, n-C16:1) => Phosphatidylglycerol (dihexadec-9-enoyl, n-C16:1) + phosphate  (cytosol)
   Genes: HMPREF1062_RS15365 or WP_007217634.1

98. Phosphatidylserine syntase (n-C16:1) (PSSA161), EC 2.7.8.8
   CDP-1,2-dihexadec-9-enoylglycerol + L-serine => CMP + H+ + phosphatidylserine (dihexadec-9-enoyl, n-C16:1)  (cytosol)
   Genes: HMPREF1062_RS29015 or pssA

99. Phosphatidylserine decarboxylase (n-C16:1) (PSD161), EC 4.1.1.65
   H+ + phosphatidylserine (dihexadec-9-enoyl, n-C16:1) => CO2 + phosphatidylethanolamine (dihexadec-9enoyl, n-C16:1)  (cytosol)
   Genes: HMPREF1062_RS29010 or INE78_RS27140

100. 1-octadecanoyl-sn-glycerol 3-phosphate O-acyltransferase (n-C18:0) (AGPAT180), EC 2.3.1.51
   1-octadecanoyl-sn-glycerol 3-phosphate + Octadecanoyl-ACP (n-C18:0ACP) => acyl carrier protein + 1,2-dioctadecanoyl-sn-glycerol 3-phosphate  (cytosol)
   Genes: INE78_RS12865 or HMPREF1062_RS15515

101. 1-octadec-7-enoyl-sn-glycerol 3-phosphate O-acyltransferase (n-C18:1) (AGPAT181), EC 2.3.1.51
   1-octadec-11-enoyl-sn-glycerol 3-phosphate + cis-octadec-11-enoyl-[acyl-carrier protein] (n-C18:1) => acyl carrier protein + 1,2-dioctadec-11-enoyl-sn-glycerol 3-phosphate  (cytosol)
   Genes: HMPREF1062_RS15515 or INE78_RS12865

102. CDP-diacylglycerol synthetase (n-C18:1) (DASYN181), EC 2.7.7.41
   CTP + H+ + 1,2-dioctadec-11-enoyl-sn-glycerol 3-phosphate => CDP-1,2-dioctadec-11-enoylglycerol + Diphosphate  (cytosol)
   Genes: INE78_RS26720 or HMPREF1062_RS00265

103. Phosphatidylglycerol synthase (n-C18:1) (PGSA181), EC 2.7.8.5
   CDP-1,2-dioctadec-11-enoylglycerol + Glycerol 3-phosphate => CMP + H+ + Phosphatidylglycerophosphate (dioctadec-11-enoyl, n-C18:1)  (cytosol)
   Genes: HMPREF1062_RS15375

104. phosphatidylglycerol phosphate phosphatase (n-C18:1) (PGPP181), EC 3.1.3.27
   H2O + Phosphatidylglycerophosphate (dioctadec-11-enoyl, n-C18:1) => Phosphatidylglycerol (dioctadec-11-enoyl, n-C18:1) + phosphate  (cytosol)
   Genes: HMPREF1062_RS15365 or WP_007217634.1

105. Phosphatidylserine syntase (n-C18:1) (PSSA181), EC 2.7.8.8
   CDP-1,2-dioctadec-11-enoylglycerol + L-serine => CMP + H+ + phosphatidylserine (dioctadec-11-enoyl, n-C18:1)  (cytosol)
   Genes: HMPREF1062_RS29015 or pssA

106. Phosphatidylserine decarboxylase (n-C18:1) (PSD181), EC 4.1.1.65
   H+ + phosphatidylserine (dioctadec-11-enoyl, n-C18:1) => CO2 + phosphatidylethanolamine (dioctadec-11-enoyl, n-C18:1)  (cytosol)
   Genes: HMPREF1062_RS29010 or INE78_RS27140

107. 6-carboxyhexanoate-CoA ligase (CHCOAL), EC 6.2.1.14
   ATP + CoA + Pimelate => AMP + Pimeloyl-CoA + Diphosphate  (cytosol)

108. diacylglycerol kinase (n-C12:0) (DAGK120), EC 2.7.1.107
   1,2-Diacyl-sn-glycerol (didodecanoyl, n-C12:0) + ATP => ADP + H+ + 1,2-didodecanoyl-sn-glycerol 3-phosphate  (cytosol)
   Genes: INE78_RS10410 or INE78_RS16605 or HMPREF1062_RS20280

109. diacylglycerol kinase (n-C14:0) (DAGK140), EC 2.7.1.107
   1,2-Diacyl-sn-glycerol (ditetradecanoyl, n-C14:0) + ATP => ADP + H+ + 1,2-ditetradecanoyl-sn-glycerol 3-phosphate  (cytosol)
   Genes: INE78_RS10410 or INE78_RS16605 or HMPREF1062_RS20280

110. diacylglycerol kinase (n-C14:1) (DAGK141), EC 2.7.1.107
   1,2-Diacyl-sn-glycerol (ditetradec-7-enoyl, n-C14:1) + ATP => ADP + H+ + 1,2-ditetradec-7-enoyl-sn-glycerol 3-phosphate  (cytosol)
   Genes: INE78_RS10410 or INE78_RS16605 or HMPREF1062_RS20280

111. diacylglycerol kinase (n-C16:0) (DAGK160), EC 2.7.1.107
   1,2-Diacyl-sn-glycerol (dihexadecanoyl, n-C16:0) + ATP => ADP + H+ + 1,2-dihexadecanoyl-sn-glycerol 3-phosphate  (cytosol)
   Genes: INE78_RS10410 or INE78_RS16605 or HMPREF1062_RS20280

112. diacylglycerol kinase (n-C16:1) (DAGK161), EC 2.7.1.107
   1,2-Diacyl-sn-glycerol (dihexadec-9-enoyl, n-C16:1) + ATP => ADP + H+ + 1,2-dihexadec-9-enoyl-sn-glycerol 3-phosphate  (cytosol)
   Genes: INE78_RS16605 or INE78_RS10410 or HMPREF1062_RS20280

113. diacylglycerol kinase (n-C18:0) (DAGK180), EC 2.7.1.107
   1,2-Diacyl-sn-glycerol (dioctadecanoyl, n-C18:0) + ATP => ADP + H+ + 1,2-dioctadecanoyl-sn-glycerol 3-phosphate  (cytosol)
   Genes: HMPREF1062_RS20280 or INE78_RS10410 or INE78_RS16605

114. diacylglycerol kinase (n-C18:1) (DAGK181), EC 2.7.1.107
   1,2-Diacyl-sn-glycerol (dioctadec-11-enoyl, n-C18:1) + ATP => ADP + H+ + 1,2-dioctadec-11-enoyl-sn-glycerol 3-phosphate  (cytosol)
   Genes: HMPREF1062_RS20280 or INE78_RS16605 or INE78_RS10410

115. Ethanolamine-Phosphate Cytidylyltransferase (EPCTX), EC 2.7.7.14
   (2-Aminoethyl)phosphonate + CTP + H+ => CMP-2-aminoethylphosphonate + Diphosphate  (cytosol)
   Genes: HMPREF1062_RS13020

116. Glycerol 1,2-cyclic phosphate 2-glycerophosphohydrolase (GCPGPH)
   Glycerol 1,2-cyclic phosphate + H2O <=> DL-Glyceryl 1-phosphate  (cytosol)
   Genes: INE78_RS12595 or WP_051035957.1 or INE78_RS03685

117. Glycerophosphodiester Phosphodiesterase (Glycerophosphocholine) (GPDDA1), EC 3.1.4.2, 3.1.4.46
   sn-Glycero-3-phosphocholine + H2O => Choline + Glycerol 3-phosphate + H+  (cytosol)
   Genes: (HMPREF1062_RS15240 or WP_004318654.1 or HMPREF1062_RS22210 or HMPREF1062_RS15140 or HMPREF1062_RS15250 or WP_007218637.1 or HMPREF1062_RS25460 or HMPREF1062_RS25470 or HMPREF1062_RS16475 or HMPREF1062_RS13535) or (WP_051035957.1 or INE78_RS12595 or INE78_RS03685)

118. Choline dehydrogenase (NADP) (CHOLDH)
   Choline + NADP+ <=> betaine aldehyde + H+ + NADPH  (cytosol)
   Genes: HMPREF1062_RS07000 or WP_007216277.1 or HMPREF1062_RS05700

119. glycerol-3-phosphate cytidylyltransferase (G3PCT), EC 2.7.7.39
   CTP + Glycerol 3-phosphate + H+ => CDPglycerol + Diphosphate  (cytosol)
   Genes: HMPREF1062_RS10060

120. Glycerol-3-Phosphate Dehydrogenase (NAD) (G3PD1), EC 1.1.1.94
   Glycerol 3-phosphate + NAD+ <=> Dihydroxyacetone phosphate + H+ + NADH  (cytosol)
   Genes: HMPREF1062_RS24185 or HMPREF1062_RS24185

121. Alkaline Phosphatase (ALKP), EC 3.1.3.1
   Dihydroxyacetone phosphate + H2O => glycerone + phosphate  (cytosol)
   Genes: HMPREF1062_RS03075 or INE78_RS24020 or HMPREF1062_RS11390 or HMPREF1062_RS23545 or INE78_RS07445

122. dihydroxyacetone kinase (DHAK), EC 2.7.1.29
   ATP + glycerone => ADP + Dihydroxyacetone phosphate + H+  (cytosol)
   Genes: HMPREF1062_RS14600 or HMPREF1062_RS14595

123. Acyl-CoA:glycerone-phosphate O-acyltransferase (GPOAT)
   Acyl coenzyme A + Dihydroxyacetone phosphate <=> 1-acylglycerone 3-phosphate(2-) + CoA + H+  (cytosol)
   Genes: WP_007209648.1 or HMPREF1062_RS29735

124. glycerol-3-phosphate dehydrogenase (NADP) (G3PD2), EC 1.1.1.94
   Glycerol 3-phosphate + NADP+ => Dihydroxyacetone phosphate + H+ + NADPH  (cytosol)
   Genes: HMPREF1062_RS24185 or HMPREF1062_RS24185

125. glycerol-3-phosphate dehydrogenase (ubiquinone-8) (G3PD5), EC 1.1.99.5
   Glycerol 3-phosphate + Ubiquinone-8 => Dihydroxyacetone phosphate + Ubiquinol-8  (cytosol)
   Genes: INE78_RS10125

126. glycerol 3 phosphate dehydrogenase FAD irreversible (G3PD8i)
   FAD + Glycerol 3-phosphate => Dihydroxyacetone phosphate + FADH2  (cytosol)
   Genes: INE78_RS10125

127. Glycerophosphodiester glycerophosphohydrolase (GPDGPH)
   Glycerophosphodiester + H2O <=> Glycerol 3-phosphate + H+ + alcohol  (cytosol)
   Genes: INE78_RS12595 or WP_051035957.1 or INE78_RS03685

128. Glycerophosphodiester phosphodiesterase (Glycerophosphoethanolamine) (GPDDA2), EC 3.1.4.46
   sn-Glycero-3-phosphoethanolamine + H2O => Ethanolamine + Glycerol 3-phosphate + H+  (cytosol)
   Genes: (HMPREF1062_RS13535 or HMPREF1062_RS25470 or HMPREF1062_RS16475 or HMPREF1062_RS15250 or HMPREF1062_RS15140 or WP_007218637.1 or HMPREF1062_RS25460 or HMPREF1062_RS15240 or HMPREF1062_RS22210 or WP_004318654.1) or (WP_051035957.1 or INE78_RS12595 or INE78_RS03685)

129. Glycerophosphodiester phosphodiesterase (Glycerophosphoglycerol) (GPDDA4), EC 3.1.4.46
   Glycerophosphoglycerol + H2O => Glycerol 3-phosphate + Glycerol + H+  (cytosol)
   Genes: HMPREF1062_RS25470 or HMPREF1062_RS16475 or HMPREF1062_RS13535 or HMPREF1062_RS15240 or HMPREF1062_RS22210 or WP_004318654.1 or HMPREF1062_RS15140 or HMPREF1062_RS15250 or WP_007218637.1 or HMPREF1062_RS25460

130. Phosphatidylcholine:Sterol O-Acyltransferase (HMR_0634), EC 2.3.1.43
   cholesterol + Phosphatidylcholine => lysophosphatidylcholine + cholesterol ester  (cytosol)
   Genes: HMPREF1062_RS21625 or HMPREF1062_RS07840 or WP_007216403.1

131. Lysolecithin 2,3-acylmutase (LPCHOL23AM)
   2-Acyl-Sn-Glycero-3-Phosphocholine <=> lysophosphatidylcholine  (cytosol)
   Genes: HMPREF1062_RS23700 or glmM

132. anteisoheptadecanoyl-Diacylglycerol kinase (IAHDGK), EC 2.7.1.107
   1,2-Dianteisoheptadecanoyl-sn-glycerol + ATP => ADP + H+ + 1,2-dianteisoheptadecanoyl-sn-glycerol 3-phosphate (14-methyl-hexadecanoyl, anteiso-C17)  (cytosol)
   Genes: INE78_RS10410 or INE78_RS16605 or HMPREF1062_RS20280

133. anteisopentadecanoyl-Diacylglycerol kinase (IAPDGK), EC 2.7.1.107
   1,2-Dianteisopentadecanoyl-sn-glycerol + ATP => ADP + H+ + 1,2-dianteisopentadecanoyl-sn-glycerol 3-phosphate (12-methyl-tetradecanoyl, anteiso-C15)  (cytosol)
   Genes: HMPREF1062_RS20280 or INE78_RS16605 or INE78_RS10410

134. isoheptadecanoyl-Diacylglycerol kinase (IHDGK), EC 2.7.1.107
   1,2-Diisoheptadecanoyl-sn-glycerol + ATP => ADP + H+ + 1,2-diisoheptadecanoyl-sn-glycerol 3-phosphate (15-methyl-hexadecanoyl, iso-C17)  (cytosol)
   Genes: INE78_RS10410 or INE78_RS16605 or HMPREF1062_RS20280

135. isohexadecanoyl-Diacylglycerol kinase (IHXDGK), EC 2.7.1.107
   1,2-Diisohexadecanoyl-sn-glycerol + ATP => ADP + H+ + 1,2-diisohexadecanoyl-sn-glycerol 3-phosphate (14-methyl-pentadecanoyl, iso-C16)  (cytosol)
   Genes: INE78_RS16605 or INE78_RS10410 or HMPREF1062_RS20280

136. isopentadecanoyl-Diacylglycerol kinase (IPDGK), EC 2.7.1.107
   1,2-Diisopentadecanoyl-sn-glycerol + ATP => ADP + H+ + 1,2-diisopentadecanoyl-sn-glycerol 3-phosphate (13-methyl-tetradecanoyl, iso-C15)  (cytosol)
   Genes: HMPREF1062_RS20280 or INE78_RS10410 or INE78_RS16605

137. isotetradecanoyl-Diacylglycerol kinase (ITDGK), EC 2.7.1.107
   1,2-Diisotetradecanoyl-sn-glycerol + ATP => ADP + H+ + 1,2-diisotetradecanoyl-sn-glycerol 3-phosphate (12-methyl-tridecanoyl, iso-C14)  (cytosol)
   Genes: INE78_RS16605 or INE78_RS10410 or HMPREF1062_RS20280

138. CTP:N-methylethanolamine-phosphate cytidylyltransferase (MEAPCT)
   N-methylethanolaminium phosphate(1-) + CTP + H+ <=> CDP-N-methylethanolamine + Diphosphate  (cytosol)
   Genes: HMPREF1062_RS23340 or WP_007218806.1

139. Phosphoethanolamine Cytidyltransferase (PETHCT), EC 2.7.7.14
   CTP + O-phosphonatoethanaminium(1-) + H+ => CDP-ethanolamine(1-) + Diphosphate  (cytosol)
   Genes: HMPREF1062_RS13020

140. Alkyl Acylglycerol Phosphoethanolamine Transferase (AGLPET)
   1-alkyl 2-acylglycerol + CDP-ethanolamine(1-) + H+ => 1-alkyl 2-acylglycerol 3-phosphoethanolamine + CMP + H2O  (cytosol)
   Genes: mraY or HMPREF1062_RS10560

141. CDP-ethanolamine:N-acylsphingosine ethanolaminephosphotransferase (DAGEAPT)
   CDP-ethanolamine(1-) + N-acylsphingosine => CMP + H+ + Ceramide phosphoethanolamine  (cytosol)
   Genes: INE78_RS06015